Methane metabolism in Escherichia coli H263
Subsystem of AGORA2 Escherichia coli H263, a genome-scale metabolic model of Escherichia coli H263, version 2.01. It holds 5 reactions and 6 genes.

1. 6-phospho-3-hexuloisomerase (6P3HXI), EC 5.3.1.27
   D-arabino-6-Phospho-hex-3-ulose <-> D-Fructose 6-phosphate  (cytosol)
   Genes: WP_000339041.1 or (ERLG_RS05540 or WP_001149592.1)

2. alpha,beta-Dihydroxyethyl-TPP:formaldehyde glycolaldehydetransferase (FALDGAT)
   alpha,beta-Dihydroxyethyl-ThDP + formaldehyde <-> glycerone + H+ + Thiamine diphosphate  (cytosol)
   Genes: WP_000006815.1

3. D-Xylulose-5-phosphate:formaldehyde glycolaldehydetransferase (X5PGAT)
   formaldehyde + D-xylulose 5-phosphate(2-) <-> glycerone + Glyceraldehyde 3-phosphate  (cytosol)
   Genes: WP_000006815.1

4. formaldehyde dehydrogenase (FALDH2), EC 1.1.1, 1.1.1.284
   hydroxymethylglutathione + NAD+ <-> S-formylglutathionate(1-) + H+ + NADH  (cytosol)
   Genes: ERLG_RS23435 or WP_000842109.1

5. S-(hydroxymethyl)glutathione:NADP+ oxidoreductase (SHMGTyOX), EC 1.1.1.284
   S-(hydroxymethyl)glutathione(1-) + NADP+ <-> S-formylglutathionate(1-) + H+ + NADPH  (cytosol)
   Genes: ERLG_RS23435 or WP_000842109.1

Genes: WP_000339041.1, ERLG_RS05540, WP_001149592.1, WP_000006815.1, ERLG_RS23435, WP_000842109.1